Path2Models BMID000000141042: Biosynthesis of ansamycins
Organism: Pseudomonas fluorescens F113
1 reaction and 1 gene.
The model assigns no subsystems; reactions are grouped by the KEGG pathway of their KEGG reaction, so a group may be only a fragment of its pathway. Arrows are two-way because the pipeline did not curate directions.

reaction | equation | compartment | EC | gene rule | PMID
sedoheptulose-7-phosphate:D-glyceraldehyde-3-phosphate glycolaldehydetransferase | sedoheptulose 7-phosphate(2-) + 1-deoxy-1-imino-D-erythrose 4-phosphate <-> 3-amino-3-deoxy-D-fructose 6-phosphate + D-ribose 5-phosphate | intracellular | 2.2.1.-, 2.2.1.1 | PSF113_5487 | -